Draft network from reut: amp
Organism: Ralstonia pseudosolanacearum GMI1000
4 reactions and 3 genes.

1. multi-step reaction (DTO4CH)
   3 CO2 + 4 h2 + ddm => 2 4chphac + 2 H+ + 2 H2O  (cytosol)

2. 2-nitropropane dioxygenase (NTPPD3), EC 1.13.11.-
   O2 + dchdchche => H+ + ohchtcht  (cytosol)
   Genes: (no_ortholog) or (no_ortholog) or (no_ortholog) or (RSp0316) or (RSp1529) or (no_ortholog)

3. 2-nitropropane dioxygenase (NTPPD2), EC 1.13.11.-
   23doddt + O2 => ohtchod + H+  (cytosol)
   Genes: (no_ortholog) or (no_ortholog) or (no_ortholog) or (RSp0316) or (RSp1529) or (no_ortholog)

4. multi-step reaction (OTO4BZ)
   0.5 h2 + ohtchod => 2 4chbenz + H+  (cytosol)